pyrimidine deoxyribonucleosides salvage in Ligilactobacillus salivarius UCC118
Subsystem of Generated by homology with MetaCyc database (JunGeng/Microbiota-D3), a genome-scale metabolic model of Ligilactobacillus salivarius UCC118. It holds 4 reactions and 3 genes.

reaction | equation | compartment | EC | gene rule | PMID
2'-deoxyuridine kinase;2''-deoxyuridine kinase;2'-deoxyuridinee kinase | ATP + 2'-deoxyuridine → ADP + dUMP + H+ | system | 2.7.1.145, 2.7.1.21 | YP_535481.1 | -
dTMP synthase;thymidylate synthase;5,10-methylenetetrahydrofolate:dUMP C-methyltransferase | dUMP + (-)CH2H4folate → DIHYDROFOLATE-GLU-N + dTMP | system | 2.1.1.45 | YP_535601.1 | -
2'-deoxycytidine kinase | 2'-deoxycytidine + Nucleoside-Triphosphates → dCMP + Nucleoside-Diphosphates + H+ | system | 2.7.1.74 | YP_536527.1 | -
thymidine kinase | ATP + thymidine → ADP + H+ + dTMP | system | 2.7.1.145, 2.7.1.21 | YP_535481.1 | -

Genes: YP_535481.1, YP_536527.1, YP_535601.1